Cardiolipin Biosynthesis CL(18:1(8Z)/16:1(8Z)/20:4(5Z,8Z,11Z,14Z)/20:4(5Z,8Z,11Z,14Z)) (SMP0213810)

Organism: Homo sapiens
Category: Metabolic

Description:
Cardiolipin (CL) is an important component of the inner mitochondrial membrane where it constitutes about 20% of the total lipid composition. It is essential for the optimal function of numerous enzymes that are involved in mitochondrial energy metabolism (Wikipedia). Cardiolipin biosynthesis occurs mainly in the mitochondria, but there also exists an alternative synthesis route for CDP-diacylglycerol that takes place in the endoplasmic reticulum. This second route may supplement this pathway. All membrane-localized enzymes are coloured dark green in the image. First, dihydroxyacetone phosphate (or glycerone phosphate) from glycolysis is used by the cytosolic enzyme glycerol-3-phosphate dehydrogenase [NAD(+)] to synthesize sn-glycerol 3-phosphate. Second, the mitochondrial outer membrane enzyme glycerol-3-phosphate acyltransferase esterifies an acyl-group to the sn-1 position of sn-glycerol 3-phosphate to form 1-acyl-sn-glycerol 3-phosphate (lysophosphatidic acid or LPA). Third, the enzyme 1-acyl-sn-glycerol-3-phosphate acyltransferase converts LPA into phosphatidic acid (PA or 1,2-diacyl-sn-glycerol 3-phosphate) by esterifying an acyl-group to the sn-2 position of the glycerol backbone. PA is then transferred to the inner mitochondrial membrane to continue cardiolipin synthesis. Fourth, magnesium-dependent phosphatidate cytidylyltransferase catalyzes the conversion of PA into CDP-diacylglycerol. Fifth, CDP-diacylglycerol--glycerol-3-phosphate 3-phosphatidyltransferase synthesizes phosphatidylglycerophosphate (PGP). Sixth, phosphatidylglycerophosphatase and protein-tyrosine phosphatase dephosphorylates PGP to form phosphatidylglycerol (PG). Last, cardiolipin synthase catalyzes the synthesis of cardiolipin by transferring a phosphatidyl group from a second CDP-diacylglycerol to PG. It requires a divalent metal cation cofactor.

References:
PMID 16678169, PMID 21173190, PMID 22409430, PMID 18238778, PMID 16460752, PMID 24549054, PMID 7772607, PMID 14702039, PMID 17974005